# Carbon metabolism - Agrobacterium leguminum
KEGG pathway aleg01200
Organism: Agrobacterium leguminum (Prokaryotes > Bacteria > Alphaproteobacteria > Agrobacterium)
Derived from the reference map by orthology, which does not show that the pathway is active here.
Class: Pathway map

Carbon metabolism is the most basic aspect of life. This map presents an overall view of central carbon metabolism, where the number of carbons is shown for each compound denoted by a circle, excluding a cofactor (CoA, CoM, THF, or THMPT) that is replaced by an asterisk. The map contains carbon utilization pathways of glycolysis (map00010), pentose phosphate pathway (map00030), and citrate cycle (map00020), and six known carbon fixation pathways (map00710 and map00720) as well as some pathways of methane metabolism (map00680). The six carbon fixation pathways are: (1) reductive pentose phosphate cycle (Calvin cycle) in plants and cyanobacteria that perform oxygenic photosynthesis, (2) reductive citrate cycle in photosynthetic green sulfur bacteria and some chemolithoautotrophs, (3) 3-hydroxypropionate bi-cycle in photosynthetic green nonsulfur bacteria, two variants of 4-hydroxybutyrate pathways in Crenarchaeota called (4) hydroxypropionate-hydroxybutyrate cycle and (5) dicarboxylate-hydroxybutyrate cycle, and (6) reductive acetyl-CoA pathway in methanogenic bacteria.

## Pentose phosphate pathway (Pentose phosphate cycle) (module M00004, complete in this genome)
1. beta-D-Glucose 6-phosphate => D-Glucono-1,5-lactone 6-phosphate. beta-D-Glucose 6-phosphate + NADP+ <=> D-Glucono-1,5-lactone 6-phosphate + NADPH + H+ (R02736, EC 1.1.1.363, 1.1.1.49). Catalysed by glucose-6-phosphate 1-dehydrogenase: zwf (CFBP4996_01170). Alternatively: beta-D-Glucose 6-phosphate + NAD+ <=> D-Glucono-1,5-lactone 6-phosphate + NADH + H+ (R10907, EC 1.1.1.363). Catalysed by glucose-6-phosphate 1-dehydrogenase: zwf.
2. D-Glucono-1,5-lactone 6-phosphate => 6-Phospho-D-gluconate. D-Glucono-1,5-lactone 6-phosphate + H2O <=> 6-Phospho-D-gluconate (R02035, EC 3.1.1.31). Catalysed by 6-phosphogluconolactonase: pgl (CFBP4996_01165).
3. 6-Phospho-D-gluconate => D-Ribulose 5-phosphate. 6-Phospho-D-gluconate + NADP+ <=> D-Ribulose 5-phosphate + CO2 + NADPH + H+ (R01528, EC 1.1.1.44). Catalysed by 6-phosphogluconate dehydrogenase: gndA (CFBP4996_06010). Alternatively: 6-Phospho-D-gluconate + NAD+ <=> D-Ribulose 5-phosphate + CO2 + NADH + H+ (R10221, EC 1.1.1.343). Catalysed by 6-phosphogluconate dehydrogenase: gndA.
4. D-Ribulose 5-phosphate <=> D-Xylulose 5-phosphate (R01529, EC 5.1.3.1). Catalysed by ribulose-phosphate 3-epimerase: rpe (CFBP4996_07510).
5. From the product of step 3: D-Ribulose 5-phosphate <=> D-Ribose 5-phosphate. D-Ribose 5-phosphate <=> D-Ribulose 5-phosphate (R01056, EC 5.3.1.6). Catalysed by ribose 5-phosphate isomerase A: rpiA (CFBP4996_06390).
6. D-Ribose 5-phosphate + D-Xylulose 5-phosphate <=> Sedoheptulose 7-phosphate + D-Glyceraldehyde 3-phosphate. Sedoheptulose 7-phosphate + D-Glyceraldehyde 3-phosphate <=> D-Ribose 5-phosphate + D-Xylulose 5-phosphate (R01641, EC 2.2.1.1). Catalysed by transketolase: CFBP4996_05365, CFBP4996_05370, CFBP4996_07810, CFBP4996_07815, tkt (CFBP4996_18525).
7. Sedoheptulose 7-phosphate + D-Glyceraldehyde 3-phosphate <=> D-Erythrose 4-phosphate + D-Fructose 6-phosphate (R08575, EC 2.2.1.2). Catalysed by transaldolase: tal (CFBP4996_23650).
8. D-Erythrose 4-phosphate + D-Xylulose 5-phosphate <=> D-Fructose 6-phosphate + D-Glyceraldehyde 3-phosphate. D-Fructose 6-phosphate + D-Glyceraldehyde 3-phosphate <=> D-Erythrose 4-phosphate + D-Xylulose 5-phosphate (R01067, EC 2.2.1.1). Catalysed by transketolase: CFBP4996_05365, CFBP4996_05370, CFBP4996_07810, CFBP4996_07815, tkt.
9. D-Fructose 6-phosphate <=> alpha-D-Glucose 6-phosphate. alpha-D-Glucose 6-phosphate <=> D-Fructose 6-phosphate (R13199, EC 5.3.1.9). Catalysed by glucose-6-phosphate isomerase: pgi (CFBP4996_00400).
10. alpha-D-Glucose 6-phosphate <=> beta-D-Glucose 6-phosphate (R02739, EC 5.3.1.9). Catalysed by glucose-6-phosphate isomerase: pgi.

## Citrate cycle (TCA cycle, Krebs cycle) (module M00009, complete in this genome)
1. Acetyl-CoA + Oxaloacetate <=> Citrate. Citrate + CoA <=> Acetyl-CoA + H2O + Oxaloacetate (R00351, EC 2.3.3.1). Catalysed by citrate synthase: gltA (CFBP4996_05330), CFBP4996_29400, CFBP4996_29405.
2. Citrate => Isocitrate. Citrate <=> cis-Aconitate + H2O (R01325, EC 4.2.1.3). Catalysed by aconitate hydratase: acnA (CFBP4996_12245); aconitate hydratase 2 / 2-methylisocitrate dehydratase: CFBP4996_24995. Then: Isocitrate <=> cis-Aconitate + H2O (R01900, EC 4.2.1.3). Catalysed by aconitate hydratase: acnA; aconitate hydratase 2 / 2-methylisocitrate dehydratase: CFBP4996_24995. Alternatively: Citrate <=> Isocitrate (R01324, EC 4.2.1.3). Catalysed by aconitate hydratase: acnA; aconitate hydratase 2 / 2-methylisocitrate dehydratase: CFBP4996_24995.
3. Isocitrate => 2-Oxoglutarate. Isocitrate + NADP+ <=> Oxalosuccinate + NADPH + H+ (R01899, EC 1.1.1.42). Catalysed by isocitrate dehydrogenase: CFBP4996_07665. Then: Oxalosuccinate <=> 2-Oxoglutarate + CO2 (R00268, EC 1.1.1.42). Catalysed by isocitrate dehydrogenase: CFBP4996_07665. Alternatively: Isocitrate + NADP+ <=> 2-Oxoglutarate + CO2 + NADPH + H+ (R00267, EC 1.1.1.42). Catalysed by isocitrate dehydrogenase: CFBP4996_07665.
4. 2-Oxoglutarate + Enzyme N6-(lipoyl)lysine => [Dihydrolipoyllysine-residue succinyltransferase] S-succinyldihydrolipoyllysine. 2-Oxoglutarate + Thiamin diphosphate <=> 3-Carboxy-1-hydroxypropyl-ThPP + CO2 (R00621, EC 1.2.4.2). Catalysed by 2-oxoglutarate dehydrogenase E1 component: CFBP4996_11990. Then: 3-Carboxy-1-hydroxypropyl-ThPP + Enzyme N6-(lipoyl)lysine <=> [Dihydrolipoyllysine-residue succinyltransferase] S-succinyldihydrolipoyllysine + Thiamin diphosphate (R03316, EC 1.2.4.2). Catalysed by 2-oxoglutarate dehydrogenase E1 component: CFBP4996_11990. Alternatively: 2-Oxoglutarate + Enzyme N6-(lipoyl)lysine <=> [Dihydrolipoyllysine-residue succinyltransferase] S-succinyldihydrolipoyllysine + CO2 (R01700, EC 1.2.4.2). Catalysed by 2-oxoglutarate dehydrogenase E1 component: CFBP4996_11990.
5. [Dihydrolipoyllysine-residue succinyltransferase] S-succinyldihydrolipoyllysine => Succinyl-CoA + Enzyme N6-(dihydrolipoyl)lysine. Succinyl-CoA + Enzyme N6-(dihydrolipoyl)lysine <=> CoA + [Dihydrolipoyllysine-residue succinyltransferase] S-succinyldihydrolipoyllysine (R02570, EC 2.3.1.61). Catalysed by 2-oxoglutarate dehydrogenase E2 component (dihydrolipoamide succinyltransferase): odhB (CFBP4996_11985).
6. Enzyme N6-(dihydrolipoyl)lysine => Enzyme N6-(lipoyl)lysine. Enzyme N6-(dihydrolipoyl)lysine + NAD+ <=> Enzyme N6-(lipoyl)lysine + NADH + H+ (R07618, EC 1.8.1.4). Catalysed by dihydrolipoyl dehydrogenase: lpdA (CFBP4996_05445), lpdA (CFBP4996_11970).
7. Succinyl-CoA <=> Succinate. ATP + Succinate + CoA <=> ADP + Orthophosphate + Succinyl-CoA (R00405, EC 6.2.1.5). Catalysed by succinyl-CoA synthetase alpha subunit: sucD (CFBP4996_11995); succinyl-CoA synthetase beta subunit: sucC (CFBP4996_12000). Alternatively: Succinyl-CoA + Acetate <=> Acetyl-CoA + Succinate (R10343, EC 2.8.3.18). Catalysed by succinyl-CoA:acetate CoA-transferase: CFBP4996_00355.
8. Succinate <=> Fumarate. Quinone + Succinate <=> Hydroquinone + Fumarate (R02164, EC 1.3.5.1). Catalysed by succinate dehydrogenase flavoprotein subunit: sdhA (CFBP4996_12030); succinate dehydrogenase iron-sulfur subunit: CFBP4996_12020; succinate dehydrogenase cytochrome b subunit: sdhC (CFBP4996_12040); succinate dehydrogenase membrane anchor subunit: sdhD (CFBP4996_12035).
9. Fumarate <=> (S)-Malate. (S)-Malate <=> Fumarate + H2O (R01082, EC 4.2.1.2). Catalysed by fumarate hydratase, class II: fumC (CFBP4996_06405).
10. (S)-Malate => Oxaloacetate. (S)-Malate + NAD+ <=> Oxaloacetate + NADH + H+ (R00342, EC 1.1.1.37). Catalysed by malate dehydrogenase: mdh (CFBP4996_12005). Alternatively: (S)-Malate + Quinone <=> Oxaloacetate + Hydroquinone (R00361, EC 1.1.5.4). Catalysed by malate dehydrogenase (quinone): mqo (CFBP4996_02390).

## Glycolysis, core module involving three-carbon compounds (module M00002, complete in this genome)
1. Glycerone phosphate <=> D-Glyceraldehyde 3-phosphate. D-Glyceraldehyde 3-phosphate <=> Glycerone phosphate (R01015, EC 5.3.1.1). Catalysed by triosephosphate isomerase (TIM): tpiA (CFBP4996_06420).
2. D-Glyceraldehyde 3-phosphate <=> 3-Phospho-D-glyceroyl phosphate. D-Glyceraldehyde 3-phosphate + Orthophosphate + NAD+ <=> 3-Phospho-D-glyceroyl phosphate + NADH + H+ (R01061, EC 1.2.1.12). Catalysed by glyceraldehyde 3-phosphate dehydrogenase (phosphorylating): gap (CFBP4996_18530).
3. 3-Phospho-D-glyceroyl phosphate <=> 3-Phospho-D-glycerate. ATP + 3-Phospho-D-glycerate <=> ADP + 3-Phospho-D-glyceroyl phosphate (R01512, EC 2.7.2.3). Catalysed by phosphoglycerate kinase: CFBP4996_18545.
4. 3-Phospho-D-glycerate <=> 2-Phospho-D-glycerate. 2-Phospho-D-glycerate <=> 3-Phospho-D-glycerate (R01518, EC 5.4.2.12). Catalysed by 2,3-bisphosphoglycerate-independent phosphoglycerate mutase: gpmI (CFBP4996_16980).
5. 2-Phospho-D-glycerate <=> Phosphoenolpyruvate. 2-Phospho-D-glycerate <=> Phosphoenolpyruvate + H2O (R00658, EC 4.2.1.11). Catalysed by enolase 1/2/3: eno (CFBP4996_05415).
6. Phosphoenolpyruvate => Pyruvate. ATP + Pyruvate <=> ADP + Phosphoenolpyruvate (R00200, EC 2.7.1.40). Catalysed by pyruvate kinase: pyk (CFBP4996_18725).

## Glyoxylate cycle (module M00012, complete in this genome)
1. Acetyl-CoA + Oxaloacetate <=> Citrate. Reaction R00351 (gltA, CFBP4996_29400, CFBP4996_29405), as in step 1 of module M00009.
2. Citrate => cis-Aconitate. Reaction R01325 (acnA, CFBP4996_24995), as in step 2 of module M00009.
3. cis-Aconitate => Isocitrate. Reaction R01900 (acnA, CFBP4996_24995), as in step 2 of module M00009.
4. Isocitrate => Glyoxylate. Isocitrate <=> Succinate + Glyoxylate (R00479, EC 4.1.3.1). Catalysed by isocitrate/methylisocitrate lyase: aceA (CFBP4996_01210).
5. Acetyl-CoA + Glyoxylate <=> (S)-Malate. (S)-Malate + CoA <=> Acetyl-CoA + H2O + Glyoxylate (R00472, EC 2.3.3.9). Catalysed by malate synthase: CFBP4996_13225.
6. (S)-Malate <=> Oxaloacetate. Reaction R00342 (mdh), as in step 10 of module M00009.

## Entner-Doudoroff pathway, glucose-6P => glyceraldehyde-3P + pyruvate (module M00008, complete in this genome)
1. beta-D-Glucose 6-phosphate => D-Glucono-1,5-lactone 6-phosphate. Reaction R02736 (zwf), as in step 1 of module M00004.
2. D-Glucono-1,5-lactone 6-phosphate => 6-Phospho-D-gluconate. Reaction R02035 (pgl), as in step 2 of module M00004.
3. 6-Phospho-D-gluconate => 2-Dehydro-3-deoxy-6-phospho-D-gluconate. 6-Phospho-D-gluconate <=> 2-Dehydro-3-deoxy-6-phospho-D-gluconate + H2O (R02036, EC 4.2.1.12). Catalysed by phosphogluconate dehydratase: edd (CFBP4996_01160).
4. 2-Dehydro-3-deoxy-6-phospho-D-gluconate <=> D-Glyceraldehyde 3-phosphate + Pyruvate (R05605, EC 4.1.2.14). Catalysed by 2-dehydro-3-deoxyphosphogluconate aldolase / (4S)-4-hydroxy-2-oxoglutarate aldolase: CFBP4996_23805.

## Glycine cleavage system (module M00621, complete in this genome)
1. Glycine + Lipoylprotein <=> [Protein]-S8-aminomethyldihydrolipoyllysine + CO2 (R03425, EC 1.4.4.2). Catalysed by glycine cleavage system P protein (glycine dehydrogenase): gcvP (CFBP4996_05595).
2. [Protein]-S8-aminomethyldihydrolipoyllysine + Tetrahydrofolate <=> Dihydrolipoylprotein + 5,10-Methylenetetrahydrofolate + Ammonia (R04125, EC 2.1.2.10). Catalysed by glycine cleavage system T protein (aminomethyltransferase): gcvT (CFBP4996_05605).
3. Dihydrolipoylprotein => Lipoylprotein. Dihydrolipoylprotein + NAD+ <=> Lipoylprotein + NADH + H+ (R03815, EC 1.8.1.4). Catalysed by dihydrolipoyl dehydrogenase: lpdA.
4. From the substrate of step 2: Glycine + Tetrahydrofolate => Ammonia + 5,10-Methylenetetrahydrofolate. Glycine + Tetrahydrofolate + NAD+ <=> 5,10-Methylenetetrahydrofolate + Ammonia + CO2 + NADH + H+ (R01221, EC 1.4.1.27). Catalysed by glycine cleavage system P protein (glycine dehydrogenase): gcvP; dihydrolipoyl dehydrogenase: lpdA; glycine cleavage system T protein (aminomethyltransferase): gcvT; glycine cleavage system H protein: gcvH (CFBP4996_05600).

## Serine biosynthesis, glycerate-3P => serine (module M00020, complete in this genome)
1. 3-Phospho-D-glycerate => 3-Phosphonooxypyruvate. 3-Phospho-D-glycerate + NAD+ <=> 3-Phosphonooxypyruvate + NADH + H+ (R01513, EC 1.1.1.95). Catalysed by D-3-phosphoglycerate dehydrogenase / 2-oxoglutarate reductase: CFBP4996_01300, CFBP4996_17910, serA (CFBP4996_18360), CFBP4996_22480.
2. 3-Phosphonooxypyruvate => O-Phospho-L-serine. O-Phospho-L-serine + 2-Oxoglutarate <=> 3-Phosphonooxypyruvate + L-Glutamate (R04173, EC 2.6.1.52). Catalysed by phosphoserine aminotransferase: CFBP4996_18365.
3. O-Phospho-L-serine => L-Serine. O-Phospho-L-serine + H2O <=> L-Serine + Orthophosphate (R00582, EC 3.1.3.3). Catalysed by phosphoserine phosphatase: serB (CFBP4996_08460).

## Propanoyl-CoA metabolism, propanoyl-CoA => succinyl-CoA (module M00741, complete in this genome)
1. Propanoyl-CoA => (S)-Methylmalonyl-CoA. ATP + Propanoyl-CoA + HCO3- <=> ADP + Orthophosphate + (S)-Methylmalonyl-CoA (R01859, EC 6.4.1.3). Catalysed by propionyl-CoA carboxylase alpha subunit: CFBP4996_17480; propionyl-CoA carboxylase beta subunit: CFBP4996_17505; acetyl-CoA/propionyl-CoA/long-chain acyl-CoA carboxylase, biotin carboxylase, biotin carboxyl carrier protein: CFBP4996_20120.
2. (S)-Methylmalonyl-CoA => (R)-Methylmalonyl-CoA. (R)-Methylmalonyl-CoA <=> (S)-Methylmalonyl-CoA (R02765, EC 5.1.99.1). Catalysed by methylmalonyl-CoA/ethylmalonyl-CoA epimerase: mce (CFBP4996_17470).
3. (R)-Methylmalonyl-CoA <=> Succinyl-CoA (R00833, EC 5.4.99.2). Catalysed by methylmalonyl-CoA mutase: scpA (CFBP4996_17475).

## Cysteine biosynthesis, serine => cysteine (module M00021, complete in this genome)
1. L-Serine => O-Acetyl-L-serine. L-Serine + Acetyl-CoA <=> O-Acetyl-L-serine + CoA (R00586, EC 2.3.1.30). Catalysed by serine O-acetyltransferase: cysE (CFBP4996_06200).
2. O-Acetyl-L-serine + Hydrogen sulfide => L-Cysteine. O-Acetyl-L-serine + Hydrogen sulfide <=> L-Cysteine + Acetate (R00897, EC 2.5.1.47). Catalysed by cysteine synthase: CFBP4996_04425, cysK (CFBP4996_14480).

## CAM (Crassulacean acid metabolism), light (module M00169, complete in this genome)
1. (S)-Malate <=> Pyruvate + CO2. (S)-Malate + NADP+ <=> Pyruvate + CO2 + NADPH + H+ (R00216, EC 1.1.1.40). Catalysed by malate dehydrogenase (oxaloacetate-decarboxylating)(NADP+): CFBP4996_06610, CFBP4996_16265.
2. Pyruvate => Phosphoenolpyruvate. ATP + Pyruvate + Orthophosphate <=> AMP + Phosphoenolpyruvate + Diphosphate (R00206, EC 2.7.9.1). Catalysed by pyruvate, orthophosphate dikinase: ppdK (CFBP4996_02345).

## Reductive pentose phosphate cycle (Calvin cycle) (module M00165, partly present)
1. CO2 + D-Ribulose 1,5-bisphosphate => 3-Phospho-D-glycerate. Reaction R00024. No gene is listed for this step.
2. 3-Phospho-D-glycerate <=> 3-Phospho-D-glyceroyl phosphate. Reaction R01512 (CFBP4996_18545), as in step 3 of module M00002.
3. 3-Phospho-D-glyceroyl phosphate <=> D-Glyceraldehyde 3-phosphate. Reaction R01061 (gap), as in step 2 of module M00002.
4. D-Glyceraldehyde 3-phosphate <=> Glycerone phosphate. Reaction R01015 (tpiA), as in step 1 of module M00002.
5. D-Glyceraldehyde 3-phosphate + Glycerone phosphate <=> D-Fructose 1,6-bisphosphate. D-Fructose 1,6-bisphosphate <=> Glycerone phosphate + D-Glyceraldehyde 3-phosphate (R01068, EC 4.1.2.13). Catalysed by fructose-bisphosphate aldolase, class I: CFBP4996_18550.
6. D-Fructose 1,6-bisphosphate => D-Fructose 6-phosphate. Reaction R00762. No gene is listed for this step.
7. D-Fructose 6-phosphate + D-Glyceraldehyde 3-phosphate <=> D-Erythrose 4-phosphate + D-Xylulose 5-phosphate. Reaction R01067 (CFBP4996_05365, CFBP4996_05370, CFBP4996_07810, CFBP4996_07815, tkt), as in step 8 of module M00004.
8. D-Erythrose 4-phosphate + Glycerone phosphate => Sedoheptulose 1,7-bisphosphate. Sedoheptulose 1,7-bisphosphate <=> Glycerone phosphate + D-Erythrose 4-phosphate (R01829, EC 4.1.2.13). Catalysed by fructose-bisphosphate aldolase, class I: CFBP4996_18550.
9. From the product of step 7: D-Erythrose 4-phosphate + D-Fructose 6-phosphate <=> Sedoheptulose 7-phosphate + D-Glyceraldehyde 3-phosphate. Reaction R08575 (tal), as in step 7 of module M00004.
10. From the product of step 8: Sedoheptulose 1,7-bisphosphate => Sedoheptulose 7-phosphate. Reaction R01845. No gene is listed for this step.
11. Sedoheptulose 7-phosphate + D-Glyceraldehyde 3-phosphate <=> D-Ribose 5-phosphate + D-Xylulose 5-phosphate. Reaction R01641 (CFBP4996_05365, CFBP4996_05370, CFBP4996_07810, CFBP4996_07815, tkt), as in step 6 of module M00004.
12. D-Ribose 5-phosphate <=> D-Ribulose 5-phosphate. Reaction R01056 (rpiA), as in step 5 of module M00004.
13. From the product of step 11: D-Xylulose 5-phosphate <=> D-Ribulose 5-phosphate. Reaction R01529 (rpe), as in step 4 of module M00004.
14. D-Ribulose 5-phosphate => D-Ribulose 1,5-bisphosphate. Reaction R01523. No gene is listed for this step.

## Further reactions
- Acetyl-CoA => Malonyl-CoA. ATP + Acetyl-CoA + HCO3- <=> ADP + Orthophosphate + Malonyl-CoA (R00742, EC 6.4.1.2). Catalysed by acetyl-CoA carboxylase, biotin carboxylase subunit: accC (CFBP4996_05025), accC (CFBP4996_19380); acetyl-CoA carboxylase carboxyl transferase subunit alpha: CFBP4996_17730; acetyl-CoA carboxylase carboxyl transferase subunit beta: accD (CFBP4996_13090); acetyl-CoA carboxylase biotin carboxyl carrier protein: accB (CFBP4996_05030), accB (CFBP4996_19375); acetyl-CoA/propionyl-CoA/long-chain acyl-CoA carboxylase, biotin carboxylase, biotin carboxyl carrier protein: CFBP4996_20120.
- 3-Hydroxypropionyl-CoA => Propenoyl-CoA. 3-Hydroxypropionyl-CoA <=> Propenoyl-CoA + H2O (R03045, EC 4.2.1.17). Catalysed by 3-hydroxyacyl-CoA dehydrogenase / enoyl-CoA hydratase / 3-hydroxybutyryl-CoA epimerase: CFBP4996_00675.
- Crotonoyl-CoA <=> (S)-3-Hydroxybutanoyl-CoA. (S)-3-Hydroxybutanoyl-CoA <=> Crotonoyl-CoA + H2O (R03026, EC 4.2.1.150, 4.2.1.17). Catalysed by short-chain-enoyl-CoA hydratase: CFBP4996_27770, CFBP4996_29315; 3-hydroxyacyl-CoA dehydrogenase / enoyl-CoA hydratase / 3-hydroxybutyryl-CoA epimerase: CFBP4996_00675.
- (S)-3-Hydroxybutanoyl-CoA <=> Acetoacetyl-CoA. (S)-3-Hydroxybutanoyl-CoA + NAD+ <=> Acetoacetyl-CoA + NADH + H+ (R01975, EC 1.1.1.35). Catalysed by 3-hydroxyacyl-CoA dehydrogenase / enoyl-CoA hydratase / 3-hydroxybutyryl-CoA epimerase: CFBP4996_00675.
- Acetoacetyl-CoA <=> Acetyl-CoA. 2 Acetyl-CoA <=> CoA + Acetoacetyl-CoA (R00238, EC 2.3.1.9). Catalysed by acetyl-CoA C-acetyltransferase: CFBP4996_00670, CFBP4996_12660, CFBP4996_17005, CFBP4996_18575, CFBP4996_29250.
- Acetoacetyl-CoA <=> (R)-3-Hydroxybutanoyl-CoA. (R)-3-Hydroxybutanoyl-CoA + NADP+ <=> Acetoacetyl-CoA + NADPH + H+ (R01977, EC 1.1.1.36). Catalysed by acetoacetyl-CoA reductase: phbB (CFBP4996_12665).
- (2S)-Ethylmalonyl-CoA <=> (2R)-Ethylmalonyl-CoA (R09979, EC 5.1.99.1). Catalysed by methylmalonyl-CoA/ethylmalonyl-CoA epimerase: mce.
- Pyruvate => Oxaloacetate. ATP + Pyruvate + HCO3- <=> ADP + Orthophosphate + Oxaloacetate (R00344, EC 6.4.1.1). Catalysed by pyruvate carboxylase: pyc (CFBP4996_12455).
- alpha-D-Glucose => alpha-D-Glucose 6-phosphate. ATP + alpha-D-Glucose <=> ADP + alpha-D-Glucose 6-phosphate (R01786, EC 2.7.1.2). Catalysed by glucokinase: CFBP4996_13860.
- Glycine => L-Serine. 5,10-Methylenetetrahydrofolate + Glycine + H2O <=> Tetrahydrofolate + L-Serine (R00945, EC 2.1.2.1). Catalysed by glycine hydroxymethyltransferase: CFBP4996_04220, CFBP4996_22765.
- D-Glycerate => 2-Phospho-D-glycerate. D-Glycerate + ATP <=> 2-Phospho-D-glycerate + ADP (R08572, EC 2.7.1.165). Catalysed by glycerate 2-kinase: CFBP4996_15635.
- Acetate => Acetyl-CoA. ATP + Acetate + CoA <=> AMP + Diphosphate + Acetyl-CoA (R00235, EC 6.2.1.1). Catalysed by acetyl-CoA synthetase: acs (CFBP4996_12545).
- 10-Formyltetrahydrofolate => 5,10-Methenyltetrahydrofolate. 5,10-Methenyltetrahydrofolate + H2O <=> 10-Formyltetrahydrofolate + H+ (R01655, EC 3.5.4.9). Catalysed by methylenetetrahydrofolate dehydrogenase (NADP+) / methenyltetrahydrofolate cyclohydrolase: CFBP4996_01105.
- 5,10-Methenyltetrahydrofolate => 5,10-Methylenetetrahydrofolate. 5,10-Methylenetetrahydrofolate + NADP+ <=> 5,10-Methenyltetrahydrofolate + NADPH (R01220, EC 1.5.1.5). Catalysed by methylenetetrahydrofolate dehydrogenase (NADP+) / methenyltetrahydrofolate cyclohydrolase: CFBP4996_01105.
- 5,10-Methylenetetrahydrofolate => 5-Methyltetrahydrofolate. 5-Methyltetrahydrofolate + NAD+ <=> 5,10-Methylenetetrahydrofolate + NADH + H+ (R07168, EC 1.5.1.54). Catalysed by methylenetetrahydrofolate reductase (NADH): CFBP4996_07155, metF (CFBP4996_08940), CFBP4996_19960.
- Propanoyl-CoA => Propenoyl-CoA. Electron-transferring flavoprotein + Propanoyl-CoA <=> Reduced electron-transferring flavoprotein + Propenoyl-CoA (R04432, EC 1.3.8.1). Catalysed by butyryl-CoA dehydrogenase: CFBP4996_17000, CFBP4996_27570.
- 3-Oxopropanoate => Acetyl-CoA. 3-Oxopropanoate + CoA + NAD+ <=> Acetyl-CoA + CO2 + NADH + H+ (R00705, EC 1.2.1.18, 1.2.1.27). Catalysed by malonate-semialdehyde dehydrogenase (acetylating) / methylmalonate-semialdehyde dehydrogenase: CFBP4996_13960.
- 3-Oxopropanoate => Acetyl-CoA. 3-Oxopropanoate + CoA + NADP+ <=> Acetyl-CoA + CO2 + NADPH + H+ (R00706, EC 1.2.1.18). Catalysed by malonate-semialdehyde dehydrogenase (acetylating) / methylmalonate-semialdehyde dehydrogenase: CFBP4996_13960.
- 2-Dehydro-3-deoxy-D-gluconate => 2-Dehydro-3-deoxy-6-phospho-D-gluconate. ATP + 2-Dehydro-3-deoxy-D-gluconate <=> ADP + 2-Dehydro-3-deoxy-6-phospho-D-gluconate (R01541, EC 2.7.1.45). Catalysed by 2-dehydro-3-deoxygluconokinase: CFBP4996_09855.
- Oxaloacetate => Phosphoenolpyruvate. ATP + Oxaloacetate <=> ADP + Phosphoenolpyruvate + CO2 (R00341, EC 4.1.1.49). Catalysed by phosphoenolpyruvate carboxykinase (ATP): CFBP4996_13160.
- D-Ribose 5-phosphate <=> 5-Phospho-alpha-D-ribose 1-diphosphate. ATP + D-Ribose 5-phosphate <=> AMP + 5-Phospho-alpha-D-ribose 1-diphosphate (R01049, EC 2.7.6.1). Catalysed by ribose-phosphate pyrophosphokinase: CFBP4996_09430.
- (Z)-But-2-ene-1,2,3-tricarboxylate <=> (2S,3R)-3-Hydroxybutane-1,2,3-tricarboxylate. (2S,3R)-3-Hydroxybutane-1,2,3-tricarboxylate <=> (Z)-But-2-ene-1,2,3-tricarboxylate + H2O (R04425, EC 4.2.1.99). Catalysed by aconitate hydratase 2 / 2-methylisocitrate dehydratase: CFBP4996_24995; aconitate hydratase A / 2-methylisocitrate dehydratase: acnA.
- Pyruvate => Acetyl-CoA. Pyruvate + CoA + NAD+ <=> Acetyl-CoA + CO2 + NADH + H+ (R00209, EC 1.2.1.104). Catalysed by pyruvate dehydrogenase E1 component subunit alpha: pdhA (CFBP4996_05425); pyruvate dehydrogenase E1 component subunit beta: CFBP4996_05430; dihydrolipoyl dehydrogenase: lpdA; pyruvate dehydrogenase E2 component (dihydrolipoyllysine-residue acetyltransferase): CFBP4996_05435.
- Butanoyl-CoA => Crotonoyl-CoA. Butanoyl-CoA + FAD <=> FADH2 + Crotonoyl-CoA (R01175, EC 1.3.8.1). Catalysed by butyryl-CoA dehydrogenase: CFBP4996_17000, CFBP4996_27570.
- (S)-3-Hydroxybutanoyl-CoA <=> Acetoacetyl-CoA. (S)-3-Hydroxybutanoyl-CoA + NADP+ <=> Acetoacetyl-CoA + NADPH + H+ (R01976, EC 1.1.1.157). Catalysed by 3-hydroxybutyryl-CoA dehydrogenase: CFBP4996_17560, paaC (CFBP4996_27760).
- 2-Oxoglutarate => Succinyl-CoA. 2-Oxoglutarate + CoA + NAD+ <=> Succinyl-CoA + CO2 + NADH + H+ (R08549, EC 1.2.1.105). Catalysed by 2-oxoglutarate dehydrogenase E1 component: CFBP4996_11990; dihydrolipoyl dehydrogenase: lpdA; 2-oxoglutarate dehydrogenase E2 component (dihydrolipoamide succinyltransferase): odhB.
- alpha-D-Glucose 6-phosphate <=> beta-D-Fructose 6-phosphate (R02740, EC 5.3.1.9). Catalysed by glucose-6-phosphate isomerase: pgi.
- L-Serine => Ammonia + Pyruvate. L-Serine <=> Pyruvate + Ammonia (R00220, EC 4.3.1.17, 4.3.1.19). Catalysed by L-serine dehydratase: CFBP4996_07125, CFBP4996_22770; threonine dehydratase: ilvA (CFBP4996_04360), CFBP4996_12495, eutB (CFBP4996_25100), ilvA (CFBP4996_27620).
- Formate => CO2. Formate + NAD+ <=> H+ + CO2 + NADH (R00519, EC 1.17.1.9). Catalysed by formate dehydrogenase major subunit: fdhF (CFBP4996_24825); formate dehydrogenase iron-sulfur subunit: CFBP4996_24820; formate dehydrogenase subunit delta: CFBP4996_24830; formate dehydrogenase subunit gamma: CFBP4996_24815.
- D-Gluconic acid => 6-Phospho-D-gluconate. ATP + D-Gluconic acid <=> ADP + 6-Phospho-D-gluconate (R01737, EC 2.7.1.12). Catalysed by gluconokinase: CFBP4996_13910.
- Formaldehyde => Formate. S-Formylglutathione + H2O <=> Formate + Glutathione (R00527, EC 3.1.2.12). Catalysed by S-formylglutathione hydrolase: fghA (CFBP4996_05660).
- Formaldehyde => Formate. Formaldehyde + NAD+ + H2O <=> Formate + NADH + H+ (R00604, EC 1.2.1.46). Catalysed by glutathione-independent formaldehyde dehydrogenase: fdhA (CFBP4996_06180).
- Formaldehyde => Formate. S-(Hydroxymethyl)glutathione + NAD+ <=> S-Formylglutathione + NADH + H+ (R06983, EC 1.1.1.284). Catalysed by S-(hydroxymethyl)glutathione dehydrogenase / alcohol dehydrogenase: CFBP4996_06705.
- D-Glucono-1,5-lactone => D-Gluconic acid. D-Glucono-1,5-lactone + H2O <=> D-Gluconic acid (R01519, EC 3.1.1.17). Catalysed by gluconolactonase: CFBP4996_21265.

## Other genes on the map
- prpB (CFBP4996_17835): methylisocitrate lyase [K03417; EC 4.1.3.30]

## Modules complete in this genome
- Serine biosynthesis, glycerate-3P => serine (M00020)
- Cysteine biosynthesis, serine => cysteine (M00021)
- Citrate cycle, first carbon oxidation, oxaloacetate => 2-oxoglutarate (M00010)
- Citrate cycle, second carbon oxidation, 2-oxoglutarate => oxaloacetate (M00011)
- Glyoxylate cycle (M00012)
- Glycolysis, core module involving three-carbon compounds (M00002)
- Pentose phosphate pathway (Pentose phosphate cycle) (M00004)
- PRPP biosynthesis, ribose-5P => PRPP (M00005)
- Pentose phosphate pathway, oxidative phase, glucose-6P => ribulose-5P (M00006)
- Pentose phosphate pathway, non-oxidative phase, fructose-6P => ribose-5P (M00007)
- Entner-Doudoroff pathway, glucose-6P => glyceraldehyde-3P + pyruvate (M00008)
- Citrate cycle (TCA cycle, Krebs cycle) (M00009)
- Propanoyl-CoA metabolism, propanoyl-CoA => succinyl-CoA (M00741)
- Glycine cleavage system (M00621)
- Pyruvate oxidation, pyruvate => acetyl-CoA (M00307)
- CAM (Crassulacean acid metabolism), light (M00169)
